Pathway: Efferocytosis - Caulobacter sp. FWC26
KEGG pathway cauf04148
Organism: Caulobacter sp. FWC26 (Prokaryotes > Bacteria > Alphaproteobacteria > Caulobacter)
The steps and any description are KEGG's general ones. This genome's genes are matched to them by orthology.
Only part of this genome's gene assignments is listed here.
Class: Cellular Processes > Transport and catabolism

## Genes
* petA (CSW63_04390): ubiquinol-cytochrome c reductase iron-sulfur subunit [K00411; EC 7.1.1.8]
* CSW63_20740: type III PLP-dependent enzyme [K01581; EC 4.1.1.17]
